Valine, leucine and isoleucine degradation in an organism or community that the file does not name
Subsystem of Generated by getModelFromHomology using iCre (pramotec/GSMN_chlamy), a genome-scale metabolic model of an organism or community that the file does not name. It holds 33 reactions and 35 genes.

1. hydroxymethylglutaryl-coa lyase, EC 4.1.3.4
   Hydroxymethylglutaryl-CoA => Acetoacetate + Acetyl-CoA + H+  (mitochondria)
   Genes: g13759.t1
   Note: Included by getModelFromHomology

2. methylglutaconyl-coa hydratase
   Hydroxymethylglutaryl-CoA <=> 3-Methylglutaconyl-CoA + H2O  (mitochondria)
   Genes: g318.t1
   Note: Included by getModelFromHomology

3. hydroxymethylglutaryl-coa synthase, EC 2.3.3.10
   Acetoacetyl-CoA + Acetyl-CoA + H2O => CoA + Hydroxymethylglutaryl-CoA  (cytosol)
   Genes: g11071.t1
   Note: Included by getModelFromHomology

4. 2-oxoisovalerate dehydrogenase (acylating; 3-methyl-2-oxopentanoate), mitochondrial, EC 1.2.1, 1.2.1.25
   (S)-3-Methyl-2-oxopentanoate + CoA + NAD+ => (S)-2-Methylbutanoyl-CoA + CO2 + NADH  (mitochondria)
   Genes: g13269.t1 or g12708.t1 or g8005.t1
   Note: Included by getModelFromHomology

5. 2-methylacyl-coa dehydrogenase, trans-2-Methylbut-2-enoyl-CoA forming
   (S)-2-Methylbutanoyl-CoA + FAD => trans-2-Methylbut-2-enoyl-CoA + FADH2  (mitochondria)
   Genes: g14843.t1 or g18364.t1
   Note: Included by getModelFromHomology

6. enoyl-coa hydratase, 3-Hydroxy-2-methylbutyryl-CoA forming
   trans-2-Methylbut-2-enoyl-CoA + H2O => (S)-3-Hydroxy-2-methylbutyryl-CoA  (mitochondria)
   Genes: g8600.t1
   Note: Included by getModelFromHomology

7. (2S,3S)-3-hydroxy-2-methylbutanoyl-CoA:NAD+ oxidoreductase
   (S)-3-Hydroxy-2-methylbutyryl-CoA + NAD+ <=> 2-Methyl-3-acetoacetyl-CoA + H+ + NADH  (mitochondria)
   Genes: g14915.t1 or g15519.t1 or g17940.t1 or g18034.t1 or g9249.t1 or g9787.t1
   Note: Included by getModelFromHomology

8. Acetyl-CoA C-acyltransferase
   2-Methyl-3-acetoacetyl-CoA + CoA => Acetyl-CoA + Propanoyl-CoA  (mitochondria)
   Genes: g4469.t1 or g6811.t1
   Note: Included by getModelFromHomology

9. aldehyde dehydrogenase (NAD+), EC 1.2.1.3
   H2O + (S)-Methylmalonate semialdehyde + NAD+ => 2 H+ + Methylmalonate + NADH  (mitochondria)
   Genes: g16173.t1 or g4452.t1 or g4909.t1
   Note: Included by getModelFromHomology

10. branched-chain-amino-acid transaminase
   (S)-3-Methyl-2-oxopentanoate + L-Glutamate <=> 2-Oxoglutarate + L-Isoleucine  (cytosol)
   Genes: g4394.t1
   Note: Included by getModelFromHomology

11. branched-chain-amino-acid transaminase, glutamate forming
   2-Oxoglutarate + L-Leucine <=> 4-Methyl-2-oxopentanoate + L-Glutamate  (cytosol)
   Genes: g4394.t1
   Note: Included by getModelFromHomology

12. branched-chain-amino-acid transaminase, valine forming
   2-Oxoglutarate + L-Valine => 3-Methyl-2-oxobutanoate + L-Glutamate  (cytosol)
   Genes: g4394.t1
   Note: Included by getModelFromHomology

13. branched-chain-amino-acid transaminase, glutamate forming, chloroplast, EC 2.6.1.42, 2.6.1.6, 2.6.1.67
   2-Oxoglutarate + L-Leucine <=> 4-Methyl-2-oxopentanoate + L-Glutamate  (chloroplast)
   Genes: g4394.t1 or g3082.t1 or g8871.t1
   Note: Included by getModelFromHomology

14. branched-chain-amino-acid transaminase, chloroplast, EC 2.6.1.42
   (S)-3-Methyl-2-oxopentanoate + L-Glutamate <=> 2-Oxoglutarate + L-Isoleucine  (chloroplast)
   Genes: g4394.t1 or g3082.t1 or g8871.t1
   Note: Included by getModelFromHomology

15. branched-chain-amino-acid transaminase, valine forming, chloroplast, EC 2.6.1.42, 2.6.1.6
   2-Oxoglutarate + L-Valine => 3-Methyl-2-oxobutanoate + L-Glutamate  (chloroplast)
   Genes: g4394.t1 or g3082.t1 or g8871.t1
   Note: Included by getModelFromHomology

16. dihydrolipoyllysine-residue (2-methylpropanoyl)transferase, 2-Methylbutanoyl-CoA forming, EC 2.3.1.168
   S-(2-Methylbutanoyl)-dihydrolipoamide + CoA => (S)-2-Methylbutanoyl-CoA + Dihydrolipoamide  (mitochondria)
   Genes: g8005.t1
   Note: Included by getModelFromHomology

17. dihydrolipoamide dehydrogenase (E3), mitochondrial
   Dihydrolipoamide + NAD+ <=> H+ + Lipoamide + NADH  (mitochondria)
   Genes: g16252.t1 or g3971.t1 or g16252.t1 or g3971.t1
   Note: Included by getModelFromHomology

18. 3-methyl-2-oxobutanoate dehydrogenase, 2-Methyl-1-hydroxybutyl-ThPP transforming
   2-Methyl-1-hydroxybutyl-ThPP + Lipoamide => S-(2-Methylbutanoyl)-dihydrolipoamide + Thiamine diphosphate  (mitochondria)
   Genes: g12708.t1 and g13269.t1
   Note: Included by getModelFromHomology

19. 3-methyl-2-oxobutanoate dehydrogenase, EC 1.2.4.4
   3-Methyl-2-oxobutanoate + H+ + Thiamine diphosphate => 2-Methyl-1-hydroxypropyl-ThPP + CO2  (mitochondria)
   Genes: g12708.t1 and g13269.t1
   Note: Included by getModelFromHomology

20. 3-methyl-2-oxobutanoate dehydrogenase, 2-Methyl-1-hydroxypropyl-ThPP transforming
   2-Methyl-1-hydroxypropyl-ThPP + Lipoamide => S-(2-Methylpropanoyl)-dihydrolipoamide + Thiamine diphosphate  (mitochondria)
   Genes: g12708.t1 and g13269.t1
   Note: Included by getModelFromHomology

21. dihydrolipoyllysine-residue (2-methylpropanoyl)transferase, Isobutyryl-CoA forming, EC 2.3.1.168
   S-(2-Methylpropanoyl)-dihydrolipoamide + CoA => Dihydrolipoamide + Isobutyryl-CoA  (mitochondria)
   Genes: g8005.t1
   Note: Included by getModelFromHomology

22. 2-methylacyl-coa dehydrogenase, 2-Methylprop-2-enoyl-CoA forming
   FAD + Isobutyryl-CoA => 2-Methylprop-2-enoyl-CoA + FADH2  (mitochondria)
   Genes: g14843.t1 or g18364.t1
   Note: Included by getModelFromHomology

23. enoyl-coa hydratase, 3-Hydroxyisobutyryl-CoA forming
   2-Methylprop-2-enoyl-CoA + H2O => (S)-3-Hydroxyisobutyryl-CoA  (mitochondria)
   Genes: g8600.t1
   Note: Included by getModelFromHomology

24. 3-hydroxyisobutyryl-coa hydrolase, mitochondrial, EC 3.1.2.4
   (S)-3-Hydroxyisobutyryl-CoA + H2O => (S)-3-Hydroxyisobutyrate + CoA + H+  (mitochondria)
   Genes: g10515.t1
   Note: Included by getModelFromHomology

25. 3-Hydroxy-2-methylpropanoate:NAD+ oxidoreductase, EC 1.1.1.31, 1.1.1.35
   (S)-3-Hydroxyisobutyrate + NAD+ <=> H+ + (S)-Methylmalonate semialdehyde + NADH  (mitochondria)
   Genes: g625.t1 or g9419.t1 or g14915.t1 or g15519.t1 or g17940.t1 or g18034.t1 or g9249.t1 or g9787.t1 or g12214.t1
   Note: Included by getModelFromHomology

26. methylmalonate-semialdehyde dehydrogenase (acylating), EC 1.2.1.27
   CoA + (S)-Methylmalonate semialdehyde + NAD+ => CO2 + NADH + Propanoyl-CoA  (mitochondria)
   Genes: g3176.t1
   Note: Included by getModelFromHomology

27. 3-methyl-2-oxobutanoate dehydrogenase, 3-Methyl-2-oxopentanoate transforming, EC 1.2.4.4
   (S)-3-Methyl-2-oxopentanoate + H+ + Thiamine diphosphate => 2-Methyl-1-hydroxybutyl-ThPP + CO2  (mitochondria)
   Genes: g12708.t1 and g13269.t1
   Note: Included by getModelFromHomology

28. 3-methyl-2-oxobutanoate dehydrogenase, 4-Methyl-2-oxopentanoate transforming, EC 1.2.4.4
   4-Methyl-2-oxopentanoate + H+ + Thiamine diphosphate => 3-Methyl-1-hydroxybutyl-ThPP + CO2  (mitochondria)
   Genes: g12708.t1 and g13269.t1
   Note: Included by getModelFromHomology

29. 3-methyl-2-oxobutanoate dehydrogenase, 3-Methyl-1-hydroxybutyl-ThPP transforming, EC 1.2.4.4
   3-Methyl-1-hydroxybutyl-ThPP + Lipoamide => S-(3-Methylbutanoyl)-dihydrolipoamide + Thiamine diphosphate  (mitochondria)
   Genes: g12708.t1 and g13269.t1
   Note: Included by getModelFromHomology

30. dihydrolipoyllysine-residue (2-methylpropanoyl)transferase, Isovaleryl-CoA forming, EC 2.3.1.168
   S-(3-Methylbutanoyl)-dihydrolipoamide + CoA => Dihydrolipoamide + Isovaleryl-CoA  (mitochondria)
   Genes: g8005.t1
   Note: Included by getModelFromHomology

31. isovaleryl-coa dehydrogenase
   FAD + Isovaleryl-CoA => 3-Methylbut-2-enoyl-CoA + FADH2  (mitochondria)
   Genes: g14843.t1 or g18364.t1
   Note: Included by getModelFromHomology

32. enoyl-coa hydratase, 3-Hydroxyisovaleryl-CoA forming, EC 4.2.1.17
   3-Methylbut-2-enoyl-CoA + H2O <=> 3-Hydroxyisovaleryl-CoA  (mitochondria)
   Genes: g8600.t1
   Note: Included by getModelFromHomology

33. methylcrotonoyl-coa carboxylase, EC 6.4.1.4
   3-Methylbut-2-enoyl-CoA + ATP + Bicarbonate => 3-Methylglutaconyl-CoA + ADP + Phosphate  (mitochondria)
   Genes: (g1232.t1 or g14146.t1 or g14209.t1 or g8209.t1) and g8329.t1
   Note: Included by getModelFromHomology

Genes: g4469.t1, g6811.t1, g16173.t1, g4452.t1, g4909.t1, g4394.t1, g3082.t1, g8871.t1, g8005.t1, g8600.t1, g10515.t1, g13759.t1, g625.t1, g9419.t1, g14915.t1, g15519.t1, g17940.t1, g18034.t1, g9249.t1, g9787.t1, g12214.t1, g14843.t1, g18364.t1, g1232.t1, g14146.t1, g14209.t1, g8209.t1, g8329.t1, g318.t1, g11071.t1, g3176.t1, g12708.t1, g13269.t1, g16252.t1, g3971.t1